Pathway: Shigellosis - Salmonella enterica subsp. enterica serovar Typhimurium 798
KEGG pathway sef05131
Organism: Salmonella enterica subsp. enterica serovar Typhimurium 798 (Prokaryotes > Bacteria > Enterobacteria > Salmonella)
Projected from a reference pathway through KEGG orthologs, so not all of it need apply to this organism.
Class: Human Diseases > Infectious disease: bacterial

Interactions and regulation (reference wiring, genes placed by orthology):
sigD activates 1-Phosphatidyl-1D-myo-inositol 5-phosphate.

Genes:
fliC (UMN798_2067): flagellin [K02406]
flaG (UMN798_3007): flagellin [K02406]
ssaG (UMN798_1464): putative pathogenicity island protein [K03221]
prgI (UMN798_3121): type III secretion system apparatus [K03221]
bcfA (UMN798_0023): fimbrial subunit [K07345]
bcfE (UMN798_0027): fimbrial subunit [K07345]
stiA (UMN798_0196): fimbrial subunit [K07345]
stbA (UMN798_0373): putative fimbrial protein [K07345]
lpfE (UMN798_3947): fimbrial protein (LpfE) [K07345]
lpfA (UMN798_3952): long polar fimbria protein A (LpfA) [K07345]
UMN798_4966: putative fimbrial subunit [K07345]
sthA (UMN798_4970): putative fimbrial protein [K07345]
sigD (UMN798_1133): cell invasion protein [K13085; EC 3.1.3.78]
sipA (UMN798_3130): pathogenicity island 1 effector protein [K13284]
sipB (UMN798_3133): pathogenicity island 1 effector protein [K13285]
sipC (UMN798_3132): pathogenicity island 1 effector protein [K13286]
sipD (UMN798_3131): pathogenicity island 1 effector protein [K13287]
spvC (UMN798_p0041): hydrophilic protein [K13450; EC 4.2.3.-]
prgJ (UMN798_3120): type III secretion system apparatus [K22487]
